Lactobacillus sp. UMNPBX12 (Tjmoutinho/Lactobacillus): Glycine, serine and threonine metabolism
Organism: Lactobacillus sp. UMNPBX12
13 reactions and 13 genes.
The model file names no subsystems; reactions are grouped by the subsystem or pathway that their identifiers have in BiGG, VMH, KEGG or MetaCyc, so a group may be only a fragment of its pathway.

- ATP + L-Aspartate <=> ADP + 4-Phospho-L-aspartate in the cytosol. ATP:L-aspartate 4-phosphotransferase (EC 2.7.2.4), encoded by 2042035_._3_._peg_._1170 or 2042035_._3_._peg_._497.
- NADPH + H+ + 4-Phospho-L-aspartate => NADP + Phosphate + L-Aspartate4-semialdehyde in the cytosol. L-Aspartate-4-semialdehyde:NADP+ oxidoreductase (phosphorylating) (EC 1.2.1.11), encoded by 2042035_._3_._peg_._1177 or 2042035_._3_._peg_._1177.
- NAD + L-Homoserine <=> NADH + H+ + L-Aspartate4-semialdehyde in the cytosol. L-Homoserine:NAD+ oxidoreductase (EC 1.1.1.3), encoded by 2042035_._3_._peg_._499 or 2042035_._3_._peg_._499.
- NADP + L-Homoserine <=> NADPH + H+ + L-Aspartate4-semialdehyde in the cytosol. L-Homoserine:NADP+ oxidoreductase (EC 1.1.1.3), encoded by 2042035_._3_._peg_._499 or 2042035_._3_._peg_._499.
- ATP + Glycerate <=> ADP + H+ + 3-Phosphoglycerate in the cytosol. ATP:(R)-glycerate 3-phosphotransferase (EC 2.7.1.31), encoded by 2042035_._3_._peg_._1039 or 2042035_._3_._peg_._1296.
- H2O + Glycine + 5-10-Methylenetetrahydrofolate <=> L-Serine + Tetrahydrofolate in the cytosol. 5,10-Methylenetetrahydrofolate:glycine hydroxymethyltransferase (EC 2.1.2.1), encoded by 2042035_._3_._peg_._840.
- L-Serine => NH3 + Pyruvate in the cytosol. L-serine ammonia-lyase (EC 4.2.1.13, 4.3.1.17, 4.3.1.19), encoded by 2042035_._3_._peg_._1610 and 2042035_._3_._peg_._1611.
- NADP + Glycerate <=> NADPH + H+ + Hydroxypyruvate in the cytosol. D-Glycerate:NADP+ 2-oxidoreductase (EC 1.1.1.79, 1.1.1.81), encoded by 2042035_._3_._peg_._260 or 2042035_._3_._peg_._260.
- NAD + Glycerate <=> NADH + H+ + Hydroxypyruvate in the cytosol. D-Glycerate:NAD+ 2-oxidoreductase (EC 1.1.1.26, 1.1.1.29, 1.1.1.81), encoded by 2042035_._3_._peg_._260 or 2042035_._3_._peg_._260 or 2042035_._3_._peg_._260.
- ATP + L-Homoserine <=> ADP + H+ + O-Phospho-L-homoserine in the cytosol. ATP:L-homoserine O-phosphotransferase (EC 2.7.1.39), encoded by 2042035_._3_._peg_._500.
- H2O + O-Phospho-L-homoserine => Phosphate + L-Threonine in the cytosol. O-phospho-L-homoserine phosphate-lyase (adding water;L-threonine-forming) (EC 4.2.3.1, 4.2.99.2), encoded by 2042035_._3_._peg_._498.
- NADP + Choline <=> NADPH + H+ + Betaine aldehyde in the cytosol. rxn12191 (EC 1.1.1.-, 1.1.1.1), encoded by 2042035_._3_._peg_._895.
- NAD + Choline <=> NADH + H+ + Betaine aldehyde in the cytosol. choline dehydrogenase (EC 1.1.1.1), encoded by 2042035_._3_._peg_._895.

Genes: 2042035_._3_._peg_._1610, 2042035_._3_._peg_._1611, 2042035_._3_._peg_._1170, 2042035_._3_._peg_._497, 2042035_._3_._peg_._1039, 2042035_._3_._peg_._1296, 2042035_._3_._peg_._840, 2042035_._3_._peg_._499, 2042035_._3_._peg_._1177, 2042035_._3_._peg_._260, 2042035_._3_._peg_._500, 2042035_._3_._peg_._895, 2042035_._3_._peg_._498